iCN718 strain model 470.3106: Thiamine metabolism
Organism: Acinetobacter baumannii strain 470.3106
9 reactions and 8 genes.

reaction | equation | compartment | EC | gene rule | PMID
Thiaminase | H2O + Thiamin <=> 4-Amino-5-hydroxymethyl-2-methylpyrimidine + 4-Methyl-5-(2-hydroxyethyl)-thiazole + H+ | cytosol | 3.5.99.2 | ABAYE0200 | -
Hydroxymethylpyrimidine kinase (ATP) | 4-Amino-5-hydroxymethyl-2-methylpyrimidine + ATP C10H12N5O13P3 => 4-Amino-2-methyl-5-phosphomethylpyrimidine + ADP C10H12N5O10P2 + H+ | cytosol | 2.7.1.49 | ABAYE2989 | -
Phosphomethylpyrimidine kinase | 4-Amino-2-methyl-5-phosphomethylpyrimidine + ATP C10H12N5O13P3 => 2-Methyl-4-amino-5-hydroxymethylpyrimidine diphosphate + ADP C10H12N5O10P2 | cytosol | 2.7.4.7 | ABAYE2989 | -
Thiamine-phosphate diphosphorylase | 2-Methyl-4-amino-5-hydroxymethylpyrimidine diphosphate + 4-Methyl-5-(2-phosphoethyl)-thiazole + H+ => Diphosphate + Thiamin monophosphate | cytosol | 2.5.1.3 | ABAYE1010 | -
Thiamine-phosphate kinase | ATP C10H12N5O13P3 + Thiamin monophosphate => ADP C10H12N5O10P2 + Thiamine diphosphate | cytosol | 2.7.4.16 | ABAYE0093 | -
Thiamin pyrophosphatase | H2O + Thiamine diphosphate <=> H+ + Phosphate + Thiamin monophosphate | cytosol | 3.6.1, 3.6.1.-, 3.6.1.15 | ABAYE3296 | -
Hydroxyethylthiazole kinase | 4-Methyl-5-(2-hydroxyethyl)-thiazole + ATP C10H12N5O13P3 <=> 4-Methyl-5-(2-phosphoethyl)-thiazole + ADP C10H12N5O10P2 + H+ | cytosol | 2.7.1.50 | ABAYE1466 | -
TBT | 5-amino-1-(5-phospho-D-ribosyl)imidazole => 4-Amino-5-hydroxymethyl-2-methylpyrimidine | cytosol | - | ABAYE3518 | -
DAAO | Glycine <=> Iminoglycine | cytosol | - | ABAYE2910 | -